Glycine, serine and threonine metabolism in an organism or community that the file does not name
Subsystem of Tepidimicrobiaceae_MAG_11__testmultiplegenomes_RAST_fbamodel_SEED_model (TheMEMOLab/SalmonMicrobialGenomeAtlas_SMGA), a genome-scale metabolic model of an organism or community that the file does not name. It holds 15 reactions and 20 genes.
The model file names no subsystems; reactions are grouped by the subsystem or pathway that their identifiers have in BiGG, VMH, KEGG or MetaCyc, so a group may be only a fragment of its pathway.

1. ATP:L-aspartate 4-phosphotransferase, EC 2.7.2.4
   ATP + L-Aspartate <=> ADP + 4-Phospho-L-aspartate  (cytosol_0)
   Genes: Tepidimicrobiaceae_MAG_11__testmultiplegenomes.RAST.CDS.252

2. L-Aspartate-4-semialdehyde:NADP+ oxidoreductase (phosphorylating), EC 1.2.1.11
   NADPH + H+ + 4-Phospho-L-aspartate => NADP + Phosphate + L-Aspartate4-semialdehyde  (cytosol_0)
   Genes: Tepidimicrobiaceae_MAG_11__testmultiplegenomes.RAST.CDS.1845 or Tepidimicrobiaceae_MAG_11__testmultiplegenomes.RAST.CDS.251

3. L-Homoserine:NAD+ oxidoreductase, EC 1.1.1.3
   NAD + L-Homoserine <=> NADH + H+ + L-Aspartate4-semialdehyde  (cytosol_0)
   Genes: Tepidimicrobiaceae_MAG_11__testmultiplegenomes.RAST.CDS.924

4. L-Homoserine:NADP+ oxidoreductase, EC 1.1.1.3
   NADP + L-Homoserine <=> NADPH + H+ + L-Aspartate4-semialdehyde  (cytosol_0)
   Genes: Tepidimicrobiaceae_MAG_11__testmultiplegenomes.RAST.CDS.924

5. 3-Phospho-D-glycerate:NAD+ 2-oxidoreductase, EC 1.1.1.95
   NAD + 3-Phosphoglycerate <=> NADH + H+ + 3-Phosphonooxypyruvate  (cytosol_0)
   Genes: Tepidimicrobiaceae_MAG_11__testmultiplegenomes.RAST.CDS.2021 or Tepidimicrobiaceae_MAG_11__testmultiplegenomes.RAST.CDS.1626

6. L-Threonine:NAD+ oxidoreductase, EC 1.1.1.103
   NAD + L-Threonine <=> NADH + H+ + L-2-Amino-acetoacetate  (cytosol_0)
   Genes: Tepidimicrobiaceae_MAG_11__testmultiplegenomes.RAST.CDS.131

7. D-serine ammonia-lyase, EC 4.3.1.18
   D-Serine => NH3 + Pyruvate  (cytosol_0)
   Genes: Tepidimicrobiaceae_MAG_11__testmultiplegenomes.RAST.CDS.33 or Tepidimicrobiaceae_MAG_11__testmultiplegenomes.RAST.CDS.334

8. choline dehydrogenase, EC 1.1.1.1
   NAD + Choline <=> NADH + H+ + Betaine aldehyde  (cytosol_0)
   Genes: Tepidimicrobiaceae_MAG_11__testmultiplegenomes.RAST.CDS.1504

9. Acetyl CoA glycine C acetyltransferase, EC 2.3.1.29
   Acetyl-CoA + Glycine => CoA + L-2-Amino-acetoacetate  (cytosol_0)
   Genes: Tepidimicrobiaceae_MAG_11__testmultiplegenomes.RAST.CDS.1060

10. Succinyl-CoA:glycine C-succinyl-transferase(decarboxylating), EC 2.3.1.37
   H+ + Glycine + Succinyl-CoA => 5-Aminolevulinate + CoA + CO2  (cytosol_0)
   Genes: unknown gene

11. dihydrolipoylprotein:NAD+ oxidoreductase, EC 1.8.1.4
   NAD + Dihydrolipolprotein <=> NADH + H+ + Lipoylprotein  (cytosol_0)
   Genes: Tepidimicrobiaceae_MAG_11__testmultiplegenomes.RAST.CDS.511

12. glycine lipoylprotein oxidoreductase decarboxylating and acceptor aminomethylating, EC 1.4.4.2
   Glycine + H+ + Lipoylprotein => CO2 + S-Aminomethyldihydrolipoylprotein  (cytosol_0)
   Genes: Tepidimicrobiaceae_MAG_11__testmultiplegenomes.RAST.CDS.432 or (Tepidimicrobiaceae_MAG_11__testmultiplegenomes.RAST.CDS.1031 or Tepidimicrobiaceae_MAG_11__testmultiplegenomes.RAST.CDS.433)

13. S aminomethyldihydrolipoylprotein 6S tetrahydrofolate aminomethyltransferase ammonia forming, EC 2.1.2.10
   Tetrahydrofolate + S-Aminomethyldihydrolipoylprotein => NH3 + 5-10-Methylenetetrahydrofolate + Dihydrolipolprotein  (cytosol_0)
   Genes: Tepidimicrobiaceae_MAG_11__testmultiplegenomes.RAST.CDS.1030 and Tepidimicrobiaceae_MAG_11__testmultiplegenomes.RAST.CDS.1029

14. 5,10-Methylenetetrahydrofolate:glycine hydroxymethyltransferase, EC 2.1.2.1
   H2O + Glycine + 5-10-Methylenetetrahydrofolate <=> L-Serine + Tetrahydrofolate  (cytosol_0)
   Genes: Tepidimicrobiaceae_MAG_11__testmultiplegenomes.RAST.CDS.967

15. L-serine ammonia-lyase, EC 4.2.1.13, 4.3.1.17, 4.3.1.19
   L-Serine => NH3 + Pyruvate  (cytosol_0)
   Genes: Tepidimicrobiaceae_MAG_11__testmultiplegenomes.RAST.CDS.1304 and Tepidimicrobiaceae_MAG_11__testmultiplegenomes.RAST.CDS.313